Organism: Mus musculus
Category: Metabolic
Propagated by homology from PW023871

Description:
A triglyceride (TG, triacylglycerol, TAG, or triacylglyceride) is an ester derived from glycerol and three fatty acids. Triglycerides are the main constituents of body fat in humans and other animals, as well as vegetable fat. They are also present in the blood to enable the bidirectional transference of adipose fat and blood glucose from the liver, and are a major component of human skin oils. (Wikipedia) De novo biosynthesis of triglycerides is also known as the phosphatidic acid pathway, and it is mainly associated with the liver and adipose tissue. All membrane-localized enzymes are coloured dark green in the image. First, dihydroxyacetone phosphate (or glycerone phosphate) from glycolysis is used by the cytosolic enzyme glycerol-3-phosphate dehydrogenase [NAD(+)] to synthesize sn-glycerol 3-phosphate. Second, the mitochondrial outer membrane enzyme glycerol-3-phosphate acyltransferase esterifies an acyl-group to the sn-1 position of sn-glycerol 3-phosphate to form 1-acyl-sn-glycerol 3-phosphate (lysophosphatidic acid or LPA). The next three steps are localized to the endoplasmic reticulum membrane. The enzyme 1-acyl-sn-glycerol-3-phosphate acyltransferase converts LPA into phosphatidic acid (1,2-diacyl-sn-glycerol 3-phosphate) by esterifying an acyl-group to the sn-2 position of the glycerol backbone. Next, magnesium-dependent phosphatidate phosphatase catalyzes the conversion of phosphatidic acid into diacylglycerol. Last, the enzyme diacylglycerol O-acyltransferase synthesizes triacylglycerol from diacylglycerol and a fatty acyl-CoA.

Reactions among these elements:
1. Dihydroxyacetone phosphate + NADH => Glycerol 3-phosphate + NAD; catalyst: Glycerol-3-phosphate dehydrogenase [NAD(+)], cytoplasmic (Gpd1)
2. Meadoyl-CoA + Glycerol 3-phosphate => Coenzyme A + LysoPA(20:3(5Z,8Z,11Z)/0:0); catalyst: Glycerol-3-phosphate acyltransferase (Gpam)
3. LysoPA(20:3(5Z,8Z,11Z)/0:0) + Tetradecanoyl-CoA  => Coenzyme A + PA(20:3(5Z,8Z,11Z)/14:0); catalyst: 1-Acyl-sn-glycerol-3-phosphate acyltransferase
4. PA(20:3(5Z,8Z,11Z)/14:0) + Water => DG(20:3(5Z,8Z,11Z)/14:0/0:0) + Phosphate; catalyst: Phosphatidate phosphatase
5. DG(20:3(5Z,8Z,11Z)/14:0/0:0) + Nervonoyl-CoA => TG(20:3(5Z,8Z,11Z)/14:0/24:1(15Z)) + Coenzyme A; catalyst: Diacylglycerol O-acyltransferase

Proteins:
Glycerol-3-phosphate dehydrogenase [NAD(+)], cytoplasmic (Gpd1, P13707); Glycerol-3-phosphate dehydrogenase [NAD(+)], cytoplasmic (Gpd1, Q5DTS5); Glycerol-3-phosphate acyltransferase; 1-acyl-sn-glycerol-3-phosphate acyltransferase

Genes in the diagram:
Gpam, Agpat1, Lpin1, Dgat1

Metabolites:
Coenzyme A; DG(20:3(5Z,8Z,11Z)/14:0/0:0); Dihydroxyacetone phosphate; Glycerol 3-phosphate; Hydrogen Ion; LysoPA(20:3(5Z,8Z,11Z)/0:0); Meadoyl-CoA; NAD; NADH; Nervonoyl-CoA; PA(20:3(5Z,8Z,11Z)/14:0); Phosphate; Tetradecanoyl-CoA ; TG(20:3(5Z,8Z,11Z)/14:0/24:1(15Z)); Water

Pathway: De Novo Triacylglycerol Biosynthesis TG(20:3(5Z,8Z,11Z)/14:0/24:1(15Z)) (PW138101)